674529.279 (emmamglass/ProbioticsAndWomensHealth): Metabolism of xenobiotics by cytochrome P450
Organism: Bacteroides faecis
20 reactions and 2 genes.
The model file names no subsystems; reactions are grouped by the subsystem or pathway that their identifiers have in BiGG, VMH, KEGG or MetaCyc, so a group may be only a fragment of its pathway.
The model names genes by KEGG entries, such as mrm:A7982_02346. These are probably homologs, not this organism's own genes.

- 2,3-Epoxyaflatoxin B1 + GSH <-> Aflatoxin B1exo-8,9-epoxide-GSH in the cytosol. glutathione-S-transferase (EC 2.5.1.18), encoded by mrm:A7982_02346.
- 2,2-Dichlorooxirane + GSH <-> 2-(S-Glutathionyl)acetyl chloride + H+ + Cl- in the cytosol. 1,1-Dichloroethylene-Epoxide:Glutathione S-(Chloroepoxyethyl)Transferase [2-(S-Glutathionyl)Acetyl-Chloride-Forming] (EC 2.5.1.18), encoded by mrm:A7982_02346.
- TCE + GSH <-> DCVG + H+ + Cl- in the cytosol. Trichloroethene:Glutathione S-(1,2-Dichlorovinyl)Transferase (EC 2.5.1.18), encoded by mrm:A7982_02346.
- GSH + 2-(S-Glutathionyl)acetyl chloride <-> 2-(S-Glutathionyl)acetyl glutathione + H+ + Cl- in the cytosol. 2-(S-Glutathionyl)Acetyl-Chloride:Glutathione 2-(S-Glutathionyl)Acetyltransferase (EC 2.5.1.18), encoded by mrm:A7982_02346.
- Chloroacetyl chloride + GSH <-> S-(2-Chloroacetyl)glutathione + H+ + Cl- in the cytosol. Chloroacetyl-Chloride:Glutathione S-Chloroacetyltransferase (EC 2.5.1.18), encoded by mrm:A7982_02346.
- 1-Nitronaphthalene-5,6-oxide + GSH <-> 1-Nitro-5-hydroxy-6-glutathionyl-5,6-dihydronaphthalene in the cytosol. 1-Nitro-5-Hydroxy-6-Glutathionyl-5,6-Dihydronaphthalene Glutathione-Lyase (Epoxide-Forming) (EC 2.5.1.18), encoded by mrm:A7982_02346.
- 1-Nitronaphthalene-7,8-oxide + GSH <-> 1-Nitro-7-hydroxy-8-glutathionyl-7,8-dihydronaphthalene in the cytosol. 1-Nitro-7-Hydroxy-8-Glutathionyl-7,8-Dihydronaphthalene Glutathione-Lyase (Epoxide-Forming) (EC 2.5.1.18), encoded by mrm:A7982_02346.
- Bromobenzene-2,3-oxide + GSH <-> 2,3-Dihydro-2-S-glutathionyl-3-hydroxy bromobenzene in the cytosol. 2,3-Dihydro-2-S-Glutathionyl-3-Hydroxy Bromobenzene Glutathione-Lyase (Epoxide-Forming) (EC 2.5.1.18), encoded by mrm:A7982_02346.
- Benzo[a]pyrene-cis-7,8-dihydrodiol + GSH <-> 7,8-Dihydro-7-hydroxy-8-S-glutathionyl-benzo[a]pyrene + H2O in the cytosol. 7,8-dihydro-7-hydroxy-8-S-glutathionyl-benzo[a]pyrene hydrolase (EC 2.5.1.18), encoded by mrm:A7982_02346.
- (1S,2R)-Naphthalene epoxide + GSH <-> (1S)-Hydroxy-(2S)-glutathionyl-1,2-dihydronaphthalene in the cytosol. (1S)-Hydroxy-(2S)-Glutathionyl-1,2-Dihydronaphthalene Glutathione-Lyase (Epoxide-Forming) (EC 2.5.1.18), encoded by mrm:A7982_02346.
- 2,2-Dichloroacetaldehyde + GSH <-> S-(2,2-Dichloro-1-hydroxy)ethyl glutathione in the cytosol. S-(2,2-Dichloro-1-Hydroxy)Ethyl-Glutathione 2,2-Dichloroacetaldehyde-Lyase (Glutathione-Forming) (EC 2.5.1.18), encoded by mrm:A7982_02346.
- Benzo[a]pyrene-4,5-oxide + GSH <-> 4,5-Dihydro-4-hydroxy-5-S-glutathionyl-benzo[a]pyrene in the cytosol. 4,5-Dihydro-4-Hydroxy-5-S-Glutathionyl-Benzo[A]Pyrene Glutathione-Lyase (Epoxide-Forming) (EC 2.5.1.18), encoded by mrm:A7982_02346.
- 2-Bromoacetaldehyde + GSH <-> HBr + S-(Formylmethyl)glutathione + H+ in the cytosol. 2-Bromoacetaldehyde:Glutathione S-(Formylmethyl)Transferase (EC 2.5.1.18), encoded by mrm:A7982_02346.
- 1,2-Dibromoethane + GSH <-> Glutathione episulfonium ion + H+ + 2 HBr in the cytosol. 1,2-Dibromoethane:Glutathione Ethylenetransferase (EC 2.5.1.18), encoded by mrm:A7982_02346.
- GSH + (1S,2R)-Naphthalene epoxide <-> (1R)-Glutathionyl-(2R)-hydroxy-1,2-dihydronaphthalene in the cytosol. (1R)-Glutathionyl-(2R)-Hydroxy-1,2-Dihydronaphthalene Glutathione-Lyase (Epoxide-Forming) (EC 2.5.1.18), encoded by mrm:A7982_02346.
- Bromobenzene-3,4-oxide + GSH <-> 3,4-Dihydro-3-hydroxy-4-S-glutathionyl bromobenzene in the cytosol. 3,4-Dihydro-3-Hydroxy-4-S-Glutathionyl Bromobenzene Glutathione-Lyase (Epoxide-Forming) (EC 2.5.1.18), encoded by mrm:A7982_02346.
- GSH + 1-Nitronaphthalene-5,6-oxide <-> 1-Nitro-5-glutathionyl-6-hydroxy-5,6-dihydronaphthalene in the cytosol. 1-Nitro-5-Glutathionyl-6-Hydroxy-5,6-Dihydronaphthalene Glutathione-Lyase (Epoxide-Forming) (EC 2.5.1.18), encoded by mrm:A7982_02346.
- (1R,2S)-Naphthalene epoxide + GSH <-> (1R)-Hydroxy-(2R)-glutathionyl-1,2-dihydronaphthalene in the cytosol. (1R)-Hydroxy-(2R)-Glutathionyl-1,2-Dihydronaphthalene Glutathione-Lyase (Epoxide-Forming) (EC 2.5.1.18), encoded by mrm:A7982_02346.
- GSH + 1-Nitronaphthalene-7,8-oxide <-> 1-Nitro-7-glutathionyl-8-hydroxy-7,8-dihydronaphthalene in the cytosol. 1-Nitro-7-Glutathionyl-8-Hydroxy-7,8-Dihydronaphthalene Glutathione-Lyase (Epoxide-Forming) (EC 2.5.1.18), encoded by mrm:A7982_02346.
- Chloral hydrate + NADH + H+ <-> Trichloroethanol + H2O + NAD in the cytosol. Trichloroethanol:NAD+ oxidoreductase (EC 1.1.1.1), encoded by bfr:BF1290.